Nucleotide Salvage Pathway in Bacillus subtilis subsp. subtilis str. 168
Subsystem of NaL1_transposed_filled_constrained (YahyaFarooqi/AntiGEM), a genome-scale metabolic model of Bacillus subtilis subsp. subtilis str. 168. It holds 30 reactions and 26 genes.
The model file names no subsystems; reactions are grouped by the subsystem or pathway that their identifiers have in BiGG, VMH, KEGG or MetaCyc, so a group may be only a fragment of its pathway.

reaction | equation | compartment | EC | gene rule | PMID
ADNK1: Adenosine kinase | ADP + AMP + H+ => Adenosine + ATP | cytosol | 2.7.1.74, 2.7.1.20 | dck | -
PUNP1: Purine-nucleoside phosphorylase (Adenosine) | Adenosine + Phosphate => Adenine + Alpha-D-Ribose 1-phosphate | cytosol | 2.4.2.1 | pupG or deoD | - Closed in the default model.
ADK1: Adenylate kinase | AMP + ATP => 2 ADP | cytosol | 2.7.4.3 | adk | -
CYTDK1: ATP:cytidine 5'-phosphotransferase | ATP + Cytidine => ADP + CMP + H+ | cytosol | 2.7.1.48, 2.7.1.213 | udk | -
CYTK1: Cytidylate kinase (CMP) | ATP + CMP => ADP + CDP | cytosol | 2.7.4.25, 2.7.4.14 | cmk | -
NDPK3: Nucleoside-diphosphate kinase (ATP:CDP) | ATP + CDP => ADP + CTP | cytosol | 2.7.4.6 | ndk | -
RNDR3: Ribonucleoside-diphosphate reductase (CDP) | CDP + Reduced thioredoxin => DCDP + H2O + Oxidized thioredoxin | cytosol | 1.17.4.1 | nrdE and nrdF and nrdI | -
NDPK7: Nucleoside-diphosphate kinase (ATP:dCDP) | ATP + DCDP => ADP + DCTP | cytosol | 2.7.4.6 | ndk | -
DGK1: Deoxyguanylate kinase (dGMP:ATP) | ATP + DGMP => ADP + DGDP | cytosol | 2.7.4.13, 2.7.4.12, 2.7.4.8 | gmk | -
NDPK5: Nucleoside-diphosphate kinase (ATP:dGDP) | ATP + DGDP => ADP + DGTP | cytosol | 2.7.4.6 | ndk | -
GK1: Guanylate kinase (GMP:ATP) | ATP + GMP => ADP + GDP | cytosol | 2.7.4.8 | gmk | -
DURIK1: Deoxyuridine kinase (ATP:Deoxyuridine) | ATP + Deoxyuridine => ADP + DUMP + H+ | cytosol | 2.7.1.145, 2.7.1.21 | tdk | - Closed in the default model.
TMDS: Thymidylate synthase | DUMP + 5,10-Methylenetetrahydrofolate => 7,8-Dihydrofolate + DTMP | cytosol | 2.1.1.45 | thyA or thyB | -
DTMPK: DTMP kinase | ATP + DTMP => ADP + DTDP | cytosol | 2.7.4.13, 2.7.4.12, 2.7.4.9 | tmk | -
NDPK4: Nucleoside-diphosphate kinase (ATP:dTDP) | ATP + DTDP => ADP + DTTP | cytosol | 2.7.4.6 | ndk | -
NTD5: 5'-nucleotidase (dTMP) | DTMP + H2O => Phosphate + Thymidine | cytosol | 3.1.3.35, 3.1.3.89, 3.1.3.5 | yfkN | -
TMDPP: Thymidine phosphorylase | Phosphate + Thymidine => 2-Deoxy-D-ribose 1-phosphate + Thymine | cytosol | 2.4.2.4, 2.4.2.2 | pdp | -
PUNP4: Purine-nucleoside phosphorylase (Deoxyguanosine) | 2-Deoxy-D-ribose 1-phosphate + Guanine => Deoxyguanosine + Phosphate | cytosol | 2.4.2.1, 2.4.2.4 | deoD or pupG | -
GUAPRT: Guanine phosphoribosyltransferase | GMP + Diphosphate => Guanine + 5-Phospho-alpha-D-ribose 1-diphosphate | cytosol | 2.4.2.8, 2.4.2.7, 2.4.2.22 | hprT | -
XPPT: Xanthine phosphoribosyltransferase | 5-Phospho-alpha-D-ribose 1-diphosphate + Xanthine => Diphosphate + Xanthosine 5'-phosphate | cytosol | 2.4.2.8, 2.4.2.22 | xpt | - Closed in the default model.
NDPK1: Nucleoside-diphosphate kinase (ATP:GDP) | ATP + GDP => ADP + GTP | cytosol | 2.7.4.6 | ndk | -
NDPK2: Nucleoside-diphosphate kinase (ATP:UDP) | ATP + UDP => ADP + UTP | cytosol | 2.7.4.6 | ndk | -
NNATr: Nicotinate-nucleotide adenylyltransferase | ATP + H+ + Nicotinate D-ribonucleotide => Deamino-NAD+ + Diphosphate | cytosol | 2.7.7.18, 2.7.7.1 | nadD | -
RNDR4: Ribonucleoside-diphosphate reductase (UDP) | Reduced thioredoxin + UDP => DUDP + H2O + Oxidized thioredoxin | cytosol | 1.17.4.1 | nrdE and nrdF and nrdI | -
URIK1: Uridine kinase  ATPUridine | ATP + Uridine => ADP + H+ + UMP | cytosol | 2.7.1.48, 2.7.1.213 | udk | - Closed in the default model.
UMPK: UMP kinase | ATP + UMP => ADP + UDP | cytosol | 2.7.4.4, 2.7.4.22, 2.7.4.14 | cmk or pyrH | -
HXAND: Hypoxanthine dehydrogenase | H2O + Hypoxanthine + NAD+ => H+ + NADH + Xanthine | cytosol | 1.17.1.4 | pucC or pucE or pucA or pucD or pucB | - Closed in the default model.
PUNP2: Purine-nucleoside phosphorylase (Deoxyadenosine) | Deoxyadenosine + Phosphate => 2-Deoxy-D-ribose 1-phosphate + Adenine | cytosol | 2.4.2.1 | deoD or pupG | - Closed in the default model.
RNDR1: Ribonucleoside-diphosphate reductase (ADP) | ADP + Reduced thioredoxin => DADP + H2O + Oxidized thioredoxin | cytosol | 1.17.4.1 | nrdE and nrdF and nrdI | -
NDPK8: Nucleoside-diphosphate kinase (ATP:dADP) | ATP + DADP => ADP + DATP | cytosol | 2.7.4.6 | ndk | -